adenosine deoxyribonucleotides de novo biosynthesis II in an organism or community that the file does not name
Subsystem of Rectum.out.p_ctg.gfa.seq.fa.len.circular.fa.090 (ParkinsonLab/ChickenGIT_modeling), a genome-scale metabolic model of an organism or community that the file does not name. It holds 4 reactions and 2 genes.

reaction | equation | compartment | EC | gene rule | PMID
Anaerobic Adenosine desoxribonucleotide-triphosphate reductase | H+ + ATP + Formate => H2O + CO2 + dATP | cytosol | 1.1.98.6 | Rectum_out_p_ctg_gfa_seq_fa_len_circular_368593_370488 or Rectum_out_p_ctg_gfa_seq_fa_len_circular_370779_373037 | -
Anaerobic Cytosine desoxribonucleotide-triphosphate reductase | H+ + Formate + CTP => H2O + CO2 + dCTP | cytosol | 1.1.98.6 | Rectum_out_p_ctg_gfa_seq_fa_len_circular_368593_370488 or Rectum_out_p_ctg_gfa_seq_fa_len_circular_370779_373037 | -
Anaerobic Guanine desoxribonucleotide-triphosphate reductase | H+ + Formate + GTP => H2O + CO2 + dGTP | cytosol | 1.1.98.6 | Rectum_out_p_ctg_gfa_seq_fa_len_circular_368593_370488 or Rectum_out_p_ctg_gfa_seq_fa_len_circular_370779_373037 | -
Anaerobic Uridine desoxribonucleotide-triphosphate reductase | H+ + Formate + UTP => H2O + CO2 + dUTP | cytosol | 1.1.98.6 | Rectum_out_p_ctg_gfa_seq_fa_len_circular_368593_370488 or Rectum_out_p_ctg_gfa_seq_fa_len_circular_370779_373037 | -